Polyketide sugar unit biosynthesis in Francisella tularensis subsp. tularensis (strain WY96-3418)
Subsystem of Path2Models BMID000000140585, a genome-scale metabolic model of Francisella tularensis subsp. tularensis (strain WY96-3418). It holds 2 reactions and 2 genes.
The model assigns no subsystems; reactions are grouped by the KEGG pathway of their KEGG reaction, so a group may be only a fragment of its pathway. Arrows are two-way because the pipeline did not curate directions.

reaction | equation | compartment | EC | gene rule | PMID
dTDPglucose 4,6-hydro-lyase | H2O + dTDP-4-dehydro-6-deoxy-alpha-D-glucose <-> dTDP-alpha-D-glucose | intracellular | 4.2.1.46 | FTW_0426 | -
dTTP:alpha-D-glucose-1-phosphate thymidylyltransferase | H(+) + diphosphate(3-) + dTDP-alpha-D-glucose <-> H(+) + dTTP(3-) + alpha-D-glucose 1-phosphate(2-) | intracellular | 2.7.7.24, 2.7.7.33 | FTW_0424 | -

Genes: FTW_0426, FTW_0424